One subsystem of R_gnavus (DriesClose/Validation-PaRMMoSaHN), a genome-scale metabolic model of an organism or community that the file does not name: 22 reactions and 1 gene.

1. ATP:cytidine 5'-phosphotransferase, EC 2.7.1.48
   ATP + Cytidine -> H+ + ADP + CMP  (cytosol)
   Genes: BPNJPA_11575

2. UTP:cytidine 5'-phosphotransferase, EC 2.7.1.48
   UTP + Cytidine -> H+ + UDP + CMP  (cytosol)
   Genes: BPNJPA_11575

3. GTP:cytidine 5'-phosphotransferase, EC 2.7.1.48
   GTP + Cytidine -> H+ + GDP + CMP  (cytosol)
   Genes: BPNJPA_11575

4. ITP:cytidine 5'-phosphotransferase, EC 2.7.1.48
   Cytidine + ITP -> H+ + CMP + IDP  (cytosol)
   Genes: BPNJPA_11575

5. dATP:cytidine 5'-phosphotransferase, EC 2.7.1.48
   Cytidine + dATP -> H+ + CMP + dADP  (cytosol)
   Genes: BPNJPA_11575

6. Cytidine aminohydrolase, EC 3.5.4.5, 3.5.4.14
   H2O + H+ + Cytidine -> NH3 + Uridine  (cytosol)

7. ATP:uridine 5'-phosphotransferase, EC 2.7.1.48
   ATP + Uridine -> H+ + ADP + UMP  (cytosol)
   Genes: BPNJPA_11575

8. UTP:uridine 5'-phosphotransferase, EC 2.7.1.48
   UTP + Uridine -> H+ + UDP + UMP  (cytosol)
   Genes: BPNJPA_11575

9. GTP:uridine 5'-phosphotransferase, EC 2.7.1.48
   GTP + Uridine -> H+ + UMP + GDP  (cytosol)
   Genes: BPNJPA_11575

10. ITP:uridine 5'-phosphotransferase, EC 2.7.1.48
   ITP + Uridine -> H+ + UMP + IDP  (cytosol)
   Genes: BPNJPA_11575

11. dATP:uridine 5'-phosphotransferase, EC 2.7.1.48
   Uridine + dATP -> H+ + UMP + dADP  (cytosol)
   Genes: BPNJPA_11575

12. dGTP:uridine 5'-phosphotransferase, EC 2.7.1.48
   Uridine + dGTP -> H+ + UMP + dGDP  (cytosol)
   Genes: BPNJPA_11575

13. dTTP:uridine 5'-phosphotransferase, EC 2.7.1.48
   Uridine + TTP -> H+ + UMP + dTDP  (cytosol)
   Genes: BPNJPA_11575

14. dCTP:uridine 5'-phosphotransferase, EC 2.7.1.48
   Uridine + dCTP -> H+ + UMP + dCDP  (cytosol)
   Genes: BPNJPA_11575

15. dUTP:uridine 5'-phosphotransferase, EC 2.7.1.48
   Uridine + dUTP -> H+ + UMP + dUDP  (cytosol)
   Genes: BPNJPA_11575

16. dGTP:cytidine 5'-phosphotransferase, EC 2.7.1.48
   Cytidine + dGTP -> H+ + CMP + dGDP  (cytosol)
   Genes: BPNJPA_11575

17. dTTP:cytidine 5'-phosphotransferase, EC 2.7.1.48
   Cytidine + TTP -> H+ + CMP + dTDP  (cytosol)
   Genes: BPNJPA_11575

18. dCTP:cytidine 5'-phosphotransferase, EC 2.7.1.48
   Cytidine + dCTP -> H+ + CMP + dCDP  (cytosol)
   Genes: BPNJPA_11575

19. dUTP:cytidine 5'-phosphotransferase, EC 2.7.1.48
   Cytidine + dUTP -> H+ + CMP + dUDP  (cytosol)
   Genes: BPNJPA_11575

20. Deoxycytidine aminohydrolase, EC 3.5.4.5, 3.5.4.14
   H2O + H+ + Deoxycytidine -> NH3 + Deoxyuridine  (cytosol)

21. 5'-deoxy-5-fluorocytidine aminohydrolase, EC 3.5.4.5, 3.5.4.14
   H2O + H+ + 5'-Deoxy-5-fluorocytidine -> NH3 + Doxifluridine  (cytosol)

22. ATP:5-fluorouridine 5'-phosphotransferase, EC 2.7.1.48
   ATP + 5-Fluorouridine -> ADP + 5-Fluorouridine monophosphate  (cytosol)
   Genes: BPNJPA_11575

Subsystem: pyrimidine ribonucleosides salvage I